204.182 (emmamglass/ProbioticsAndWomensHealth), a genome-scale metabolic model of Campylobacter showae: subsystems with one or two reactions
The model file names no subsystems; reactions are grouped by the subsystem or pathway that their identifiers have in BiGG, VMH, KEGG or MetaCyc, so a group may be only a fragment of its pathway.
The model names genes by KEGG entries, such as lcp:LC55x_3361. These are probably homologs, not this organism's own genes.

Caprolactam degradation
- N-Cyclohexylformamide + H+ <-> Cyclohexyl isocyanide + H2O in the cytosol. N-cyclohexylformamide hydro-lyase (EC 4.2.1.103), encoded by lcp:LC55x_3361.

S-methyl-5'-thioadenosine degradation III
- 5-Methylthioadenosine + H2O + H+ <-> 5'-Deoxy-5'-methylthioinosine + NH3 in the cytosol. S-Methyl-5'-Thioadenosine Amidohydrolase (EC 3.5.4.31), encoded by gba:J421_2593.

superpathway of seleno-compound metabolism
- Selenide + O-Acetyl-L-serine <-> Selenocysteine + Acetate in the cytosol. O3-Acetyl-L-serine acetate-lyase (adding hydrogen sulfide) (EC 2.5.1.47), encoded by crx:CRECT_0772.

Fatty acid elongation
- Palmitoyl-CoA + H2O -> Palmitate + CoA + H+ in the cytosol. Palmitoyl-Coa Deacylase (EC 3.1.2.2, 3.1.2.22), encoded by hhy:Halhy_3688.

superpathway of (Kdo)2-lipid A biosynthesis
- D-Ribulose5-phosphate <-> D-Arabinose5-phosphate in the cytosol. D-Arabinose-5-Phosphate Aldose-Ketose-Isomerase (EC 5.3.1.13), encoded by crx:CRECT_0025.

N-Glycan biosynthesis
- GDP-mannose + Dolichyl phosphate + H+ <-> Dolichyl phosphate D-mannose + GDP in the cytosol. GDPmannose:dolichyl-phosphate O-beta-D-mannosyltransferase (EC 2.4.1.83), encoded by caby:Cabys_3717.

Ether lipid metabolism
- 1-Radyl-2-acyl-sn-glycero-3-phosphocholine + H2O <-> 1-Alkyl-sn-glycero-3-phosphocholine + Carboxylic acid + H+ in the cytosol. Plasmanylcholine 2-acylhydrolase (EC 3.1.1.4), encoded by crx:CRECT_0203.
- Plasmenylethanolamine + H2O <-> 1-Alkenylglycerophosphoethanolamine + Carboxylic acid + H+ in the cytosol. Plasmenylethanolamine 2-acylhydrolase (EC 3.1.1.4), encoded by crx:CRECT_0203.

Drug metabolism - other enzymes
- 6-Thioinosine 5'-monophosphate + H2O + NAD <-> 6-Thioxanthine 5'-monophosphate + NADH + H+ in the cytosol. 6-thioinosine 5'-monophosphate:NAD+ oxidoreductase (EC 1.1.1.205), encoded by crx:CRECT_1053.
- 6-Thioxanthine 5'-monophosphate + H2O + ATP + L-Glutamine <-> 6-Thioguanosine monophosphate + PPi + AMP + L-Glutamate + 3 H+ in the cytosol. 6-Thioxanthine 5'-Monophosphate:L-Glutamine Amido-Ligase (Amp-Forming) (EC 6.3.5.2), encoded by crx:CRECT_0465.

molybdenum cofactor biosynthesis
- Molybdopterin + ATP <-> 5'-O-{[({[(5aR,8R,9aR)-2-amino-4-oxo-6-sulfanyl-7-sulfido-3,5,5a,8,9a,10-hexahydro-4H-pyrano[3,2-g]pteridin-8-yl]methoxy}phosphinato)oxy]phosphinato}adenosine + PPi in the cytosol. ATP:molybdopterin adenylyltransferase (EC 2.7.7.75), encoded by crx:CRECT_1240.
- Molybdate + 5'-O-{[({[(5aR,8R,9aR)-2-amino-4-oxo-6-sulfanyl-7-sulfido-3,5,5a,8,9a,10-hexahydro-4H-pyrano[3,2-g]pteridin-8-yl]methoxy}phosphinato)oxy]phosphinato}adenosine + H+ <-> Mo-molybdopterin + H2O + AMP in the cytosol. Adenylyl-Molybdopterin:Molybdate Molybdate Transferase (Amp-Forming) (EC 2.10.1.1), encoded by iva:Isova_2221 or vfm:VFMJ11_1490 or aai:AARI_04680 or crx:CRECT_0325 or crx:CRECT_1125.

Carbon fixation in photosynthetic organisms
- D-fructose-6-phosphate + Glyceraldehyde3-phosphate <-> D-Xylulose5-phosphate + D-Erythrose4-phosphate in the cytosol. Transketolase, Putative (EC 2.2.1.1), encoded by crx:CRECT_0120.
- Glycerone-phosphate + D-Erythrose4-phosphate <-> Sedoheptulose 1,7-bisphosphate in the cytosol. Sedoheptulose 1,7-Bisphosphate D-Glyceraldehyde-3-Phosphate-Lyase (EC 4.1.2.-, 4.1.2.13), encoded by crx:CRECT_0938.

Biosynthesis of unsaturated fatty acids
- 3-Oxostearoyl-CoA + NADPH + H+ <-> 3-Hydroxystearoyl-CoA + NADP in the cytosol. rxn07573 (EC 1.1.1.-), encoded by crx:CRECT_1029 or pmx:PERMA_1399 or ccoc:CCON33237_1571.

Phenylpropanoid biosynthesis
- 4-Coumarate + H+ -> 4-Vinylphenol + CO2 in the cytosol. phenylacrylic acid decarboxylase (EC 4.1.1.-), encoded by cux:CUP3940_1246.
- Caffeate + H+ -> 3,4-Dihydroxystyrene + CO2 in the cytosol. rxn02415 (EC 4.1.1.-), encoded by cux:CUP3940_1246.

Inositol phosphate metabolism
- (+)-chiro-inositol + NAD <-> (2R,3R,4S,5S,6R)-2,3,4,5,6-pentahydroxycyclohexanone + NADH + H+ in the cytosol. D-Chiro-Inositol:Nad+ Oxidoreductase (EC 1.1.1.18, 1.1.1.369), encoded by ecog:FIV45_03110 or cspf:CSF_1180.

Streptomycin biosynthesis
- L-Inositol + NAD <-> 2-Inosose + NADH + H+ in the cytosol. myo-Inositol:NAD+ 2-oxidoreductase (EC 1.1.1.18), encoded by ecog:FIV45_03110 or cspf:CSF_1180.

Kdo transfer to lipid IVA III (Chlamydia)
- CMP-KDO + kdo2-lipid iva <-> Kdo3-lipid IVA + CMP + H+ in the cytosol. Cmp-3-Deoxy-D-Manno-Oct-2-Ulosonate:(Kdo)2-Lipid Iva 3-Deoxy-D-Manno-Oct-2-Ulosonate Transferase [(2->8) Glycosidic Bond-Forming] (EC 2.4.99.14), encoded by crx:CRECT_1504 or hhl:Halha_2401 or aasc:A4S02_03790 or hor:Hore_18890.

Galactose metabolism
- UDP-glucose <-> UDP-galactose in the cytosol. 4-epimerase (EC 5.1.3.2), encoded by crx:CRECT_1685 or pdu:PDUR_21440.

Taurine and hypotaurine metabolism
- ATP + Acetate <-> ADP + Acetylphosphate in the cytosol. Acetate Kinase (Ec:2.7.2.1) (EC 2.7.2.15), encoded by crx:CRECT_1158.
- Phosphate + Acetyl-CoA <-> CoA + Acetylphosphate in the cytosol. Acetyl-Coa:Phosphate Acetyltransferase (EC 2.3.1.8), encoded by crx:CRECT_1157.

Aminoacyl-tRNA biosynthesis
- Glu-tRNA(Gln) + H2O + ATP + L-Glutamine <-> Gln-tRNA(Gln) + ADP + Phosphate + L-Glutamate + H+ in the cytosol. Glu-Trna(Gln):L-Glutamine Amido-Ligase(Adp-Forming) (EC 6.3.5.7), encoded by crx:CRECT_0447 or crx:CRECT_1054 or crx:CRECT_1368.
- Asn-tRNA(Asn) + ADP + Phosphate + L-Glutamate + 2 H+ <-> Asp-tRNA(Asn) + H2O + ATP + L-Glutamine in the cytosol. Asp-tRNA(Asn):L-glutamine amido-ligase (ADP-forming) (EC 6.3.5.6), encoded by crx:CRECT_0447 or crx:CRECT_1054 or crx:CRECT_1368.

Pentose and glucuronate interconversions
- Glucose-1-phosphate + UTP <-> PPi + UDP-glucose in the cytosol. GALU (EC 2.7.7.9), encoded by crx:CRECT_0647.
- 2,5-Dioxopentanoate + H2O + NADP <-> NADPH + 2-Oxoglutarate + 2 H+ in the cytosol. 2,5-dioxopentanoate:NADP+ 5-oxidoreductase (EC 1.2.1.26, 1.2.1.3), encoded by crx:CRECT_2215.

Polyketide sugar unit biosynthesis
- dTDP-3-oxo-4,6-dideoxy-D-glucose + L-Glutamate <-> dTDP-3-amino-3,4,6-trideoxy-D-glucose + 2-Oxoglutarate in the cytosol. Dtdp-3-Amino-3,4,6-Trideoxy-D-Glucose:2-Oxoglutarate Aminotransferase (EC 2.6.1.-), encoded by acti:UA75_17820.

Butirosin and neomycin biosynthesis
- NAD + FMNH2 <-> NADH + FMN + H+ in the cytosol. FMNH2:NAD+ oxidoreductase (EC 1.5.1.-, 1.5.1.29, 1.5.1.39), encoded by ag:BAE07058.
- NADPH + FMN + H+ <-> NADP + FMNH2 in the cytosol. FMN reductase (EC 1.5.1.-, 1.5.1.29, 1.5.1.38), encoded by ag:BAE07058.

cyanate degradation
- H+ + H2CO3 <-> H2O + CO2 in the cytosol. Carbonic acid hydro-lyase (EC 4.2.1.1), encoded by crx:CRECT_0139.

Biotin metabolism
- BIOT + ATP -> Biotinyl-5-AMP + PPi in the cytosol. Biotin:CoA ligase (AMP-forming) (EC 6.2.1.11, 6.3.4.10, 6.3.4.11), encoded by crx:CRECT_1999.
- Apo-[carboxylase] + Biotinyl-5-AMP <-> AMP + 2 H+ + Holo-[carboxylase] in the cytosol. Biotinyl-5'-AMP:apo-[carboxylase] ligase (AMP-forming) (EC 6.3.4.10, 6.3.4.11, 6.3.4.15), encoded by crx:CRECT_1999.

Cyanoamino acid metabolism
- alpha-Aminopropiononitrile + 2 H2O + H+ <-> NH3 + D-Alanine in the cytosol. alpha-Aminopropiononitrile aminohydrolase (EC 3.5.5.1), encoded by ccv:CCV52592_0982.
- 4-Amino-4-cyanobutanoic acid + 2 H2O <-> NH3 + D-Glutamate in the cytosol. gamma-Amino-gamma-cyanobutanoate aminohydrolase (EC 3.5.5.1), encoded by ccv:CCV52592_0982.

Starch and sucrose metabolism
- UDPglucuronate <-> UDPgalacturonate in the cytosol. UDP glucuronic epimerase (EC 5.1.3.6), encoded by ccoc:CCON33237_1479 or deo:CAY53_10930.

Phosphonate and phosphinate metabolism
- Demethylphosphinothricin + Acetyl-CoA <-> N-Adpt + CoA + H+ in the cytosol. acetyl-CoA:demethylphosphinothricin N-acetyltransferase (EC 2.3.1.-, 2.3.1.183), encoded by scot:HBA18_07525.

Fluorobenzoate degradation
- 5-Fluoromuconolactone + H2O <-> F- + 2 H+ + Maleylacetate in the cytosol. 5-fluoromuconolactone lactonohydrolase (EC 3.1.1.45), encoded by llu:AKJ09_01258 or xba:C7S18_18470.
- 4-Fluoromuconolactone + H2O <-> 2 H+ + F- + Maleylacetate in the cytosol. 4-fluoromuconolactone lactonohydrolase (EC 3.1.1.45), encoded by llu:AKJ09_01258 or xba:C7S18_18470.

Toluene degradation
- 2-Chloro-5-methyl-cis-dienelactone + H2O <-> 2-Chloro-5-methylmaleylacetate + H+ in the cytosol. Dienelactone Hydrolase (EC 3.1.1.45), encoded by llu:AKJ09_01258 or xba:C7S18_18470.
- 3-Chloro-2-methylmaleylacetate + H+ -> 3-Chloro-2-methyldienelactone + H2O in the cytosol. Dienelactone Hydrolase (EC 3.1.1.45), encoded by llu:AKJ09_01258 or xba:C7S18_18470.

Fatty Acid Degradation
- H2O + NAD + RCHO <-> Fatty acid + NADH + 2 H+ in the cytosol. Aldehyde:NAD+ oxidoreductase (EC 1.2.1.3, 1.2.1.5), encoded by crx:CRECT_2215.

Limonene and pinene degradation
- Perillaldehyde + H2O + NAD <-> Perillic acid + NADH + 2 H+ in the cytosol. Aldehyde:NAD+ oxidoreductase (EC 1.2.1.3), encoded by crx:CRECT_2215.

Ascorbate and aldarate metabolism
- Glucurone + 2 H2O + NAD <-> D-Glucarate + NADH + 3 H+ in the cytosol. D-Glucuronolactone:NAD+ oxidoreductase (EC 1.2.1.3), encoded by crx:CRECT_2215.

enterobacterial common antigen biosynthesis
- UDP-N-acetylglucosamine + Undecaprenylphosphate <-> Undecaprenyl diphospho N-acetyl-glucosamine + UMP in the cytosol. Udp-N-Acetyl-D-Glucosamine:Undecaprenyl-Phosphate N-Acetyl-D-Glucosamine Phosphotransferase (EC 2.7.8.33), encoded by gur:Gura_3046.

D-Arginine and D-ornithine metabolism
- D-Arginine + 2-Oxo acid <-> 2-Oxo-5-guanidinopentanoate + D-Amino acid in the cytosol. D-Arginine:2-oxoglutarate aminotransferase (EC 2.6.1.21), encoded by crx:CRECT_0986.
- D-Ornithine + 2-Oxo acid <-> 2-Oxo-5-aminovalerate + D-Amino acid in the cytosol. D-Ornithine:2-oxoglutarate aminotransferase (EC 2.6.1.21), encoded by crx:CRECT_0986.

Lysine degradation
- D-Lysine + 2-Oxo acid <-> 2-Oxo-6-aminocaproate + D-Amino acid in the cytosol. D-Lysine:2-oxocarboxylate aminotransferase (EC 2.6.1.21), encoded by crx:CRECT_0986.

Biosynthesis of ansamycins
- Aminofructose 6-phosphate + ribose-5-phosphate <-> Iminoerythrose 4-phosphate + Sedoheptulose7-phosphate in the cytosol. 1-deoxy-1-imino-D-erythrose 4-phosphate synthase (EC 2.2.1.1), encoded by crx:CRECT_0120.

pyoverdine I biosynthesis
- 2 N5-formyl-N5-hydroxy-L-ornithine + L-2,4-Diaminobutyrate + L-Glutamate + L-Lysine + L-Arginine + 2 L-Serine + L-Tyrosine + 2 L-Threonine <-> ferribactin + 12 H2O in the cytosol. RXN-11126, no gene assigned.
- 11 ATP + L-Glutamate + L-Lysine + L-Arginine + 2 L-Serine + L-Tyrosine + 2 L-Threonine + L-2,4-Diaminobutyrate + 2 N5-formyl-N5-hydroxy-L-ornithine <-> H2O + 11 PPi + 11 AMP + 22 H+ + ferribactin in the cytosol. rxn42091_c, no gene assigned.

L-lysine biosynthesis I
- Pyruvate + L-Aspartate4-semialdehyde -> Dihydrodipicolinate + 2 H2O + H+ in the cytosol. L-Aspartate-4-Semialdehyde Hydro-Lyase (Adding Pyruvate And Cyclizing) (EC 4.2.1.52), no gene assigned.

iron reduction and absorption
- 2 Fe2+ [extracellular] <-> 2 Fe2+ [cytosol]. RXN-9458.ce, no gene assigned.

nitrogen fixation II (flavodoxin)
- H2O + ATP + 7 H+ + N2 + 6 Reduced-flavodoxins <-> ADP + Phosphate + 2 NH3 + 6 Oxidized-flavodoxins in the cytosol. Reduced Flavodoxin:Dinitrogen Oxidoreductase (Atp-Hydrolysing) (EC 1.19.6.1), no gene assigned.

nitrite-dependent anaerobic methane oxidation
- 2 NO <-> O2 + N2 in the cytosol. R09996, no gene assigned.

L-methionine biosynthesis IV (archaea)
- 3 H+ + H2S + L-Aspartate4-semialdehyde + 2 Reduced-ferredoxins <-> H2O + Homocysteine + 2 Oxidized-ferredoxins in the cytosol. rxn41427_c (EC 2.8.1.m), no gene assigned.

assimilatory sulfate reduction II
- 3 H2O + H2S + 6 Oxidized-ferredoxins <-> 6 H+ + Sulfite + 6 Reduced-ferredoxins in the cytosol. SULFITE-REDUCTASE-FERREDOXIN-RXN (EC 1.8.7.1), no gene assigned.